Nucleotide salvage pathway in Acinetobacter baumannii AB 2007 16 25 01 7
Subsystem of AGORA2 Acinetobacter baumannii AB 2007 16 25 01 7, a genome-scale metabolic model of Acinetobacter baumannii AB 2007 16 25 01 7, version 2.01. It holds 3 reactions and 2 genes.

- Guanine + 5-Phospho-alpha-D-ribose 1-diphosphate → GMP + Diphosphate in the cytosol. Guanine Phosphoribosyltransferase (EC 2.4.2.22, 2.4.2.7, 2.4.2.8), encoded by B749_RS0109750.
- Hypoxanthine + 5-Phospho-alpha-D-ribose 1-diphosphate → IMP + Diphosphate in the cytosol. Hypoxanthine Phosphoribosyltransferase (Hypoxanthine) (EC 2.4.2.8), encoded by B749_RS0109750.
- 5-Phospho-alpha-D-ribose 1-diphosphate + uracil → Diphosphate + UMP in the cytosol. uracil phosphoribosyltransferase (EC 2.4.2.9), encoded by unknown gene and B749_RS0107300.